Novobiocin biosynthesis in Thermoanaerobacterium thermosaccharolyticum (strain ATCC 7956 / DSM 571 / NCIB 9385 / NCA 3814)
Subsystem of Path2Models BMID000000141508, a genome-scale metabolic model of Thermoanaerobacterium thermosaccharolyticum (strain ATCC 7956 / DSM 571 / NCIB 9385 / NCA 3814). It holds 2 reactions and 4 genes.
The model assigns no subsystems; reactions are grouped by the KEGG pathway of their KEGG reaction, so a group may be only a fragment of its pathway. Arrows are two-way because the pipeline did not curate directions.

reaction | equation | compartment | EC | gene rule | PMID
L-tyrosine:2-oxoglutarate aminotransferase | 2-oxoglutarate + L-tyrosine zwitterion ⇌ 3-(4-hydroxyphenyl)pyruvate + L-glutamate | intracellular | 2.6.1.1, 2.6.1.5, 2.6.1.57, 2.6.1.9 | TTHE_RS06850 or hisC | -
Prephenate:NAD+ oxidoreductase(decarboxylating) | prephenate + NAD(+) ⇌ NADH(2-) + CO(2) + 3-(4-hydroxyphenyl)pyruvate | intracellular | 1.3.1.12, 1.3.1.43, 1.3.1.52 | TTHE_RS08100 or MetaCyc_GHGH_1676_MONOMER | -